Glycerophospholipid metabolism in an organism or community that the file does not name (part 2 of 2)
Subsystem of E. coli iJR904 (bioasp/meneco-pp), a genome-scale metabolic model of an organism or community that the file does not name. It holds 184 reactions.
The model file names no subsystems; reactions are grouped by the subsystem or pathway that their identifiers have in BiGG, VMH, KEGG or MetaCyc, so a group may be only a fragment of its pathway.

94. Apolipoprotein N-acyltransferase (phosphatidylglycerol, periplasm)
   Applipoprotein + Phosphatidylglycerol (dihexadecanoyl, n-C16:0) → Lipoprotein + 2-Acyl-sn-glycero-3-phosphoglycerol (n-C16:0)  (periplasm)

95. Phospholipase A1 (phosphatidylglycerol, n-C16:0) (periplasm)
   H2O + Phosphatidylglycerol (dihexadecanoyl, n-C16:0) → Hexadecanoate (n-C16:0) + 2-Acyl-sn-glycero-3-phosphoglycerol (n-C16:0) + H+  (periplasm)

96. Phospholipase A2 (phosphatidylglycerol, n-C16:0) (periplasm)
   H2O + Phosphatidylglycerol (dihexadecanoyl, n-C16:0) → Hexadecanoate (n-C16:0) + 1-Acyl-sn-glycero-3-phosphoglycerol (n-C16:0) + H+  (periplasm)

97. Lysophospholipase L1 (2-acylglycerophosphoglycerol, n-C16:0) (periplasm)
   1-Acyl-sn-glycero-3-phosphoglycerol (n-C16:0) + H2O → Hexadecanoate (n-C16:0) + H+ + Glycerophosphoglycerol  (periplasm)

98. Cardiolipin synthase (periplasmic, n-C16:1)
   2 Phosphatidylglycerol (dihexadec-9-enoyl, n-C16:1) ⇌ Cardiolipin (tetrahexadec-9-enoyl, n-C16:1) + Glycerol  (periplasm)

99. Cardiolipin hydrolase (periplasm, n-C16:1)
   Cardiolipin (tetrahexadec-9-enoyl, n-C16:1) + H2O → Phosphatidylglycerol (dihexadec-9-enoyl, n-C16:1) + 1,2-dihexadec-9-enoyl-sn-glycerol 3-phosphate + H+  (periplasm)

100. Phospholipase A2 (phosphatidate, n-C16:1) (periplasm)
   H2O + 1,2-dihexadec-9-enoyl-sn-glycerol 3-phosphate → 1-hexadec-9-enoyl-sn-glycerol 3-phosphate + Hexadecenoate (n-C16:1) + H+  (periplasm)

101. Lysophospholipase L1 (2-acylglycerophosphotidate, n-C16:1) (periplasm)
   1-hexadec-9-enoyl-sn-glycerol 3-phosphate + H2O → Glycerol 3-phosphate + Hexadecenoate (n-C16:1) + H+  (periplasm)

102. Phospholipase A1 (phosphatidylglycerol, n-C16:1) (periplasm)
   H2O + Phosphatidylglycerol (dihexadec-9-enoyl, n-C16:1) → 2-Acyl-sn-glycero-3-phosphoglycerol (n-C16:1) + Hexadecenoate (n-C16:1) + H+  (periplasm)

103. Cardiolipin synthase (periplasmic, n-C18:0)
   2 Phosphatidylglycerol (dioctadecanoyl, n-C18:0) ⇌ Glycerol + Cardiolipin (tetraoctadecanoyl, n-C18:0)  (periplasm)

104. Cardiolipin hydrolase (periplasm, n-C18:0)
   Cardiolipin (tetraoctadecanoyl, n-C18:0) + H2O → Phosphatidylglycerol (dioctadecanoyl, n-C18:0) + 1,2-dioctadecanoyl-sn-glycerol 3-phosphate + H+  (periplasm)

105. Phosphatidate phosphatase (periplasmic, n-C18:0)
   H2O + 1,2-dioctadecanoyl-sn-glycerol 3-phosphate → Phosphate + 1,2-Diacyl-sn-glycerol (dioctadecanoyl, n-C18:0)  (periplasm)

106. Phospholipase A1 (phosphatidate, n-C18:0) (periplasm), EC 3.1.1.32
   H2O + 1,2-dioctadecanoyl-sn-glycerol 3-phosphate → 2-octadecanoyl-sn-glycerol 3-phosphate + Octadecanoate (n-C18:0)  (periplasm)

107. Phospholipase A2 (phosphatidate, n-C18:0) (periplasm), EC 3.1.1.4
   H2O + 1,2-dioctadecanoyl-sn-glycerol 3-phosphate → 1-octadecanoyl-sn-glycerol 3-phosphate + Octadecanoate (n-C18:0) + H+  (periplasm)

108. Lysophospholipase L1 (2-acylglycerophosphotidate, n-C18:0) (periplasm), EC 3.1.1.5
   1-octadecanoyl-sn-glycerol 3-phosphate + H2O → Glycerol 3-phosphate + Octadecanoate (n-C18:0) + H+  (periplasm)

109. Phospholipase A2 (phosphatidylglycerol, n-C18:0) (periplasm)
   H2O + Phosphatidylglycerol (dioctadecanoyl, n-C18:0) → 1-Acyl-sn-glycero-3-phosphoglycerol (n-C18:0) + Octadecanoate (n-C18:0) + H+  (periplasm)

110. Lysophospholipase L1 (2-acylglycerophosphoglycerol, n-C18:0) (periplasm)
   1-Acyl-sn-glycero-3-phosphoglycerol (n-C18:0) + H2O → Octadecanoate (n-C18:0) + H+ + Glycerophosphoglycerol  (periplasm)

111. Glycerophosphodiester phosphodiesterase (Glycerophosphocholine), EC 3.1.4.2, 3.1.4.46
   Sn-Glycero-3-phosphocholine + H2O → Choline C5H14NO + H+ + Glycerol 3-phosphate  (cytosol)

112. Glycerophosphodiester phosphodiesterase (Glycerophosphoserine), EC 3.1.4.46
   Glycerophosphoserine + H2O → H+ + ser-L + Glycerol 3-phosphate  (cytosol)

113. Phosphatidylserine syntase (n-C12:0), EC 2.7.8.8
   CDP-1,2-didodecanoylglycerol + ser-L → H+ + Phosphatidylserine (didodecanoyl, n-C12:0) + CMP C9H12N3O8P  (cytosol)

114. Phosphatidylserine decarboxylase (n-C12:0), EC 4.1.1.65
   H+ + Phosphatidylserine (didodecanoyl, n-C12:0) → CO2 + Phosphatidylethanolamine (didodecanoyl, n-C12:0)  (cytosol)

115. Phosphatidylserine syntase (n-C16:0), EC 2.7.8.8
   CDP-1,2-dihexadecanoylglycerol + ser-L → Phosphatidylserine (dihexadecanoyl, n-C16:0) + H+ + CMP C9H12N3O8P  (cytosol)

116. Phosphatidylserine decarboxylase (n-C16:0), EC 4.1.1.65
   H+ + Phosphatidylserine (dihexadecanoyl, n-C16:0) → CO2 + Phosphatidylethanolamine (dihexadecanoyl, n-C16:0)  (cytosol)

117. Glycerophosphodiester phosphodiesterase (Glycerophosphoserine), EC 3.1.4.46
   Glycerophosphoserine + H2O → Glycerol 3-phosphate + ser-L + H+  (periplasm)

118. Glycerophosphodiester phosphodiesterase (Glycerophosphoinositol), EC 3.1.4.44
   Sn-Glycero-3-phospho-1-inositol + H2O → H+ + Myo-Inositol + Glycerol 3-phosphate  (cytosol)

119. Glycerophosphodiester phosphodiesterase (Glycerophosphoinositol), EC 3.1.4.44
   Sn-Glycero-3-phospho-1-inositol + H2O → Glycerol 3-phosphate + Myo-Inositol + H+  (periplasm)

120. Lysophospholipase L1 (2-acylglycerophosphoethanolamine, n-C18:1) (periplasm)
   1-Acyl-sn-glycero-3-phosphoethanolamine (n-C18:1) + H2O → Octadecenoate (n-C18:1) + H+ + Sn-Glycero-3-phosphoethanolamine  (periplasm)

121. Glycerophosphodiester phosphodiesterase (Glycerophosphoethanolamine), EC 3.1.4.2, 3.1.4.46
   Sn-Glycero-3-phosphoethanolamine + H2O → Ethanolamine + Glycerol 3-phosphate + H+  (periplasm)

122. Lysophospholipase L1 (2-acylglycerophosphoglycerol, n-C12:0) (periplasm)
   1-Acyl-sn-glycero-3-phosphoglycerol (n-C12:0) + H2O → Dodecanoate (n-C12:0) + H+ + Glycerophosphoglycerol  (periplasm)

123. Lysophospholipase L1 (2-acylglycerophosphoglycerol, n-C14:0) (periplasm)
   1-Acyl-sn-glycero-3-phosphoglycerol (n-C14:0) + H2O → Tetradecanoate (n-C14:0) + H+ + Glycerophosphoglycerol  (periplasm)

124. Lysophospholipase L1 (2-acylglycerophosphoglycerol, n-C16:1) (periplasm)
   1-Acyl-sn-glycero-3-phosphoglycerol (n-C16:1) + H2O → Hexadecenoate (n-C16:1) + H+ + Glycerophosphoglycerol  (periplasm)

125. Lysophospholipase L2 (2-acylglycerophosphotidate, n-C12:0), EC 3.1.1.5
   2-dodecanoyl-sn-glycerol 3-phosphate + H2O → Dodecanoate (n-C12:0) + 2 H+ + Glycerol 3-phosphate  (cytosol)

126. 2-acyl-glycerophospho-ethanolamine acyltransferase (n-C12:0)
   2-Acyl-sn-glycero-3-phosphoethanolamine (n-C12:0) + ATP C10H12N5O13P3 + Dodecanoate (n-C12:0) → Diphosphate + AMP C10H12N5O7P + Phosphatidylethanolamine (didodecanoyl, n-C12:0)  (cytosol)

127. Lysophospholipase L2 (2-acylglycerophosphotidate, n-C14:0), EC 3.1.1.5
   2-tetradecanoyl-sn-glycerol 3-phosphate + H2O → 2 H+ + Tetradecanoate (n-C14:0) + Glycerol 3-phosphate  (cytosol)

128. 2-acyl-glycerophospho-ethanolamine acyltransferase (n-C14:0)
   2-Acyl-sn-glycero-3-phosphoethanolamine (n-C14:0) + ATP C10H12N5O13P3 + Tetradecanoate (n-C14:0) → Phosphatidylethanolamine (ditetradecanoyl, n-C14:0) + Diphosphate + AMP C10H12N5O7P  (cytosol)

129. Lysophospholipase L2 (2-acylglycerophosphotidate, n-C14:1), EC 3.1.1.5
   2-tetradec-7-enoyl-sn-glycerol 3-phosphate + H2O → 2 H+ + Tetradecenoate (n-C14:1) + Glycerol 3-phosphate  (cytosol)

130. 2-acyl-glycerophospho-ethanolamine acyltransferase (n-C14:1)
   2-Acyl-sn-glycero-3-phosphoethanolamine (n-C14:1) + ATP C10H12N5O13P3 + Tetradecenoate (n-C14:1) → Diphosphate + AMP C10H12N5O7P + Phosphatidylethanolamine (ditetradec-7-enoyl, n-C14:1)  (cytosol)

131. Lysophospholipase L2 (2-acylglycerophosphotidate, n-C16:0), EC 3.1.1.5
   2-hexadecanoyl-sn-glycerol 3-phosphate + H2O → 2 H+ + Hexadecanoate (n-C16:0) + Glycerol 3-phosphate  (cytosol)

132. 2-acyl-glycerophospho-ethanolamine acyltransferase (n-C16:0), EC 2.3.1.40
   2-Acyl-sn-glycero-3-phosphoethanolamine (n-C16:0) + ATP C10H12N5O13P3 + Hexadecanoate (n-C16:0) → Phosphatidylethanolamine (dihexadecanoyl, n-C16:0) + Diphosphate + AMP C10H12N5O7P  (cytosol)

133. 2-acyl-glycerophospho-glycerol acyltransferase (n-C16:0)
   2-Acyl-sn-glycero-3-phosphoglycerol (n-C16:0) + ATP C10H12N5O13P3 + Hexadecanoate (n-C16:0) → Phosphatidylglycerol (dihexadecanoyl, n-C16:0) + Diphosphate + AMP C10H12N5O7P  (cytosol)

134. Lysophospholipase L2 (acyltransferase, 2-acyl-glycerophosphoglycerol, n-C16:0)
   2-Acyl-sn-glycero-3-phosphoglycerol (n-C16:0) + Phosphatidylglycerol (dihexadecanoyl, n-C16:0) → Glycerophosphoglycerol + Acyl phosphatidylglycerol (n-C16:0)  (cytosol)

135. Lysophospholipase L2 (2-acylglycerophosphotidate, n-C16:1)
   2-hexadec-9-enoyl-sn-glycerol 3-phosphate + H2O → 2 H+ + Hexadecenoate (n-C16:1) + Glycerol 3-phosphate  (cytosol)

136. 2-acyl-glycerophospho-glycerol acyltransferase (n-C16:1)
   2-Acyl-sn-glycero-3-phosphoglycerol (n-C16:1) + ATP C10H12N5O13P3 + Hexadecenoate (n-C16:1) → Diphosphate + AMP C10H12N5O7P + Phosphatidylglycerol (dihexadec-9-enoyl, n-C16:1)  (cytosol)

137. Lysophospholipase L2 (2-acylglycerophosphotidate, n-C18:0), EC 3.1.1.5
   2-octadecanoyl-sn-glycerol 3-phosphate + H2O → 2 H+ + Octadecanoate (n-C18:0) + Glycerol 3-phosphate  (cytosol)

138. 2-acyl-glycerophospho-ethanolamine acyltransferase (n-C18:0), EC 2.3.1.40
   2-Acyl-sn-glycero-3-phosphoethanolamine (n-C18:0) + ATP C10H12N5O13P3 + Octadecanoate (n-C18:0) → Phosphatidylethanolamine (dioctadecanoyl, n-C18:0) + Diphosphate + AMP C10H12N5O7P  (cytosol)

139. 2-acyl-glycerophospho-glycerol acyltransferase (n-C18:0)
   2-Acyl-sn-glycero-3-phosphoglycerol (n-C18:0) + ATP C10H12N5O13P3 + Octadecanoate (n-C18:0) → Phosphatidylglycerol (dioctadecanoyl, n-C18:0) + Diphosphate + AMP C10H12N5O7P  (cytosol)

140. Lysophospholipase L2 (2-acylglycerophosphotidate, n-C18:1)
   2-octadec-11-enoyl-sn-glycerol 3-phosphate + H2O → 2 H+ + Octadecenoate (n-C18:1) + Glycerol 3-phosphate  (cytosol)

141. 2-acyl-glycerophospho-ethanolamine acyltransferase (n-C18:1)
   2-Acyl-sn-glycero-3-phosphoethanolamine (n-C18:1) + ATP C10H12N5O13P3 + Octadecenoate (n-C18:1) → Phosphatidylethanolamine (dioctadec-11-enoyl, n-C18:1) + Diphosphate + AMP C10H12N5O7P  (cytosol)

142. 2-acyl-glycerophospho-glycerol acyltransferase (n-C18:1)
   2-Acyl-sn-glycero-3-phosphoglycerol (n-C18:1) + ATP C10H12N5O13P3 + Octadecenoate (n-C18:1) → Diphosphate + Phosphatidylglycerol (dioctadec-11-enoyl, n-C18:1) + AMP C10H12N5O7P  (cytosol)

143. Lysophospholipase L2 (2-acylglycerophosphoethanolamine, n-C12:0)
   2-Acyl-sn-glycero-3-phosphoethanolamine (n-C12:0) + H2O → Sn-Glycero-3-phosphoethanolamine + Dodecanoate (n-C12:0) + H+  (cytosol)

144. Lysophospholipase L2 (2-acylglycerophosphoethanolamine, n-C14:0)
   2-Acyl-sn-glycero-3-phosphoethanolamine (n-C14:0) + H2O → Sn-Glycero-3-phosphoethanolamine + H+ + Tetradecanoate (n-C14:0)  (cytosol)

145. Lysophospholipase L2 (2-acylglycerophosphoethanolamine, n-C14:1)
   2-Acyl-sn-glycero-3-phosphoethanolamine (n-C14:1) + H2O → Sn-Glycero-3-phosphoethanolamine + H+ + Tetradecenoate (n-C14:1)  (cytosol)

146. Lysophospholipase L2 (2-acylglycerophosphoethanolamine, n-C16:0), EC 3.1.1.5
   2-Acyl-sn-glycero-3-phosphoethanolamine (n-C16:0) + H2O → Sn-Glycero-3-phosphoethanolamine + H+ + Hexadecanoate (n-C16:0)  (cytosol)

147. Lysophospholipase L2 (2-acylglycerophosphoglycerol, n-C12:0)
   2-Acyl-sn-glycero-3-phosphoglycerol (n-C12:0) + H2O → Dodecanoate (n-C12:0) + H+ + Glycerophosphoglycerol  (cytosol)

148. Lysophospholipase L2 (2-acylglycerophosphoglycerol, n-C14:0)
   2-Acyl-sn-glycero-3-phosphoglycerol (n-C14:0) + H2O → H+ + Glycerophosphoglycerol + Tetradecanoate (n-C14:0)  (cytosol)

149. Lysophospholipase L2 (2-acylglycerophosphoglycerol, n-C14:1)
   2-Acyl-sn-glycero-3-phosphoglycerol (n-C14:1) + H2O → H+ + Glycerophosphoglycerol + Tetradecenoate (n-C14:1)  (cytosol)

150. Lysophospholipase L2 (2-acylglycerophosphoglycerol, n-C16:0)
   2-Acyl-sn-glycero-3-phosphoglycerol (n-C16:0) + H2O → H+ + Glycerophosphoglycerol + Hexadecanoate (n-C16:0)  (cytosol)

151. Lysophospholipase L2 (2-acylglycerophosphoglycerol, n-C16:1)
   2-Acyl-sn-glycero-3-phosphoglycerol (n-C16:1) + H2O → H+ + Hexadecenoate (n-C16:1) + Glycerophosphoglycerol  (cytosol)

152. Lysophospholipase L2 (2-acylglycerophosphoglycerol, n-C18:0)
   2-Acyl-sn-glycero-3-phosphoglycerol (n-C18:0) + H2O → H+ + Octadecanoate (n-C18:0) + Glycerophosphoglycerol  (cytosol)

153. Lysophospholipase L2 (2-acylglycerophosphoglycerol, n-C18:1)
   2-Acyl-sn-glycero-3-phosphoglycerol (n-C18:1) + H2O → H+ + Glycerophosphoglycerol + Octadecenoate (n-C18:1)  (cytosol)

154. Phosphatidylglycerol phosphate phosphatase (periplasm, n-C14:1)
   H2O + Phosphatidylglycerophosphate (ditetradec-7-enoyl, n-C14:1) → Phosphatidylglycerol (ditetradec-7-enoyl, n-C14:1) + Phosphate  (periplasm)

155. Phosphatidylglycerol phosphate phosphatase (periplasm, n-C16:1), EC 3.1.3.27
   H2O + Phosphatidylglycerophosphate (dihexadec-9-enoyl, n-C16:1) → Phosphatidylglycerol (dihexadec-9-enoyl, n-C16:1) + Phosphate  (periplasm)

156. Phosphatidylglycerol phosphate phosphatase (periplasm, n-C18:0), EC 3.1.3.27
   H2O + Phosphatidylglycerophosphate (dioctadecanoyl, n-C18:0) → Phosphate + Phosphatidylglycerol (dioctadecanoyl, n-C18:0)  (periplasm)

157. Phosphatidylglycerol phosphate phosphatase (periplasm, n-C18:1), EC 3.1.3.27
   H2O + Phosphatidylglycerophosphate (dioctadec-11-enoyl, n-C18:1) → Phosphatidylglycerol (dioctadec-11-enoyl, n-C18:1) + Phosphate  (periplasm)

158. Phospholipase A1 (phosphatidylethanolamine, n-C12:0) (periplasm)
   H2O + Phosphatidylethanolamine (didodecanoyl, n-C12:0) → Dodecanoate (n-C12:0) + 2-Acyl-sn-glycero-3-phosphoethanolamine (n-C12:0) + H+  (periplasm)

159. Phospholipase A1 (phosphatidylethanolamine, n-C14:0) (periplasm)
   H2O + Phosphatidylethanolamine (ditetradecanoyl, n-C14:0) → Tetradecanoate (n-C14:0) + 2-Acyl-sn-glycero-3-phosphoethanolamine (n-C14:0) + H+  (periplasm)

160. Phospholipase A1 (phosphatidylethanolamine, n-C14:1) (periplasm)
   H2O + Phosphatidylethanolamine (ditetradec-7-enoyl, n-C14:1) → Tetradecenoate (n-C14:1) + 2-Acyl-sn-glycero-3-phosphoethanolamine (n-C14:1) + H+  (periplasm)

161. Phospholipase A1 (phosphatidylethanolamine, n-C16:0) (periplasm), EC 3.1.1.32
   H2O + Phosphatidylethanolamine (dihexadecanoyl, n-C16:0) → 2-Acyl-sn-glycero-3-phosphoethanolamine (n-C16:0) + Hexadecanoate (n-C16:0) + H+  (periplasm)

162. Phospholipase A1 (phosphatidylethanolamine, n-C16:1) (periplasm)
   H2O + Phosphatidylethanolamine (dihexadec-9enoyl, n-C16:1) → 2-Acyl-sn-glycero-3-phosphoethanolamine (n-C16:1) + Hexadecenoate (n-C16:1) + H+  (periplasm)

163. Phospholipase A1 (phosphatidylethanolamine, n-C18:0) (periplasm), EC 3.1.1.32
   H2O + Phosphatidylethanolamine (dioctadecanoyl, n-C18:0) → 2-Acyl-sn-glycero-3-phosphoethanolamine (n-C18:0) + Octadecanoate (n-C18:0) + H+  (periplasm)

164. Phospholipase A1 (phosphatidylethanolamine, n-C18:1) (periplasm)
   H2O + Phosphatidylethanolamine (dioctadec-11-enoyl, n-C18:1) → Octadecenoate (n-C18:1) + 2-Acyl-sn-glycero-3-phosphoethanolamine (n-C18:1) + H+  (periplasm)

165. Phospholipase A2 (phosphatidylethanolamine, n-C12:0) (periplasm)
   H2O + Phosphatidylethanolamine (didodecanoyl, n-C12:0) → Dodecanoate (n-C12:0) + 1-Acyl-sn-glycero-3-phosphoethanolamine (n-C12:0) + H+  (periplasm)

166. Phospholipase A2 (phosphatidylethanolamine, n-C14:0) (periplasm)
   H2O + Phosphatidylethanolamine (ditetradecanoyl, n-C14:0) → Tetradecanoate (n-C14:0) + 1-Acyl-sn-glycero-3-phosphoethanolamine (n-C14:0) + H+  (periplasm)

167. Lysophospholipase L1 (2-acylglycerophosphoethanolamine, n-C14:0) (periplasm)
   1-Acyl-sn-glycero-3-phosphoethanolamine (n-C14:0) + H2O → Tetradecanoate (n-C14:0) + H+ + Sn-Glycero-3-phosphoethanolamine  (periplasm)

168. Phospholipase A2 (phosphatidylethanolamine, n-C14:1) (periplasm)
   H2O + Phosphatidylethanolamine (ditetradec-7-enoyl, n-C14:1) → 1-Acyl-sn-glycero-3-phosphoethanolamine (n-C14:1) + Tetradecenoate (n-C14:1) + H+  (periplasm)

169. Phospholipase A2 (phosphatidylethanolamine, n-C16:0) (periplasm)
   H2O + Phosphatidylethanolamine (dihexadecanoyl, n-C16:0) → Hexadecanoate (n-C16:0) + 1-Acyl-sn-glycero-3-phosphoethanolamine (n-C16:0) + H+  (periplasm)

170. Lysophospholipase L1 (2-acylglycerophosphoethanolamine, n-C16:0) (periplasm)
   1-Acyl-sn-glycero-3-phosphoethanolamine (n-C16:0) + H2O → Hexadecanoate (n-C16:0) + H+ + Sn-Glycero-3-phosphoethanolamine  (periplasm)

171. Phospholipase A2 (phosphatidylethanolamine, n-C16:1) (periplasm)
   H2O + Phosphatidylethanolamine (dihexadec-9enoyl, n-C16:1) → 1-Acyl-sn-glycero-3-phosphoethanolamine (n-C16:1) + Hexadecenoate (n-C16:1) + H+  (periplasm)

172. Phospholipase A2 (phosphatidylethanolamine, n-C18:0) (periplasm)
   H2O + Phosphatidylethanolamine (dioctadecanoyl, n-C18:0) → 1-Acyl-sn-glycero-3-phosphoethanolamine (n-C18:0) + Octadecanoate (n-C18:0) + H+  (periplasm)

173. Lysophospholipase L1 (2-acylglycerophosphoethanolamine, n-C18:0) (periplasm)
   1-Acyl-sn-glycero-3-phosphoethanolamine (n-C18:0) + H2O → Octadecanoate (n-C18:0) + H+ + Sn-Glycero-3-phosphoethanolamine  (periplasm)

174. Phosphatidylserine decarboxylase (n-C14:1)
   H+ + Phosphatidylserine (ditetradec-7-enoyl, n-C14:1) → CO2 + Phosphatidylethanolamine (ditetradec-7-enoyl, n-C14:1)  (cytosol)

175. CDP-Diacylglycerol pyrophostatase (n-C12:0), EC 3.6.1.26
   CDP-1,2-didodecanoylglycerol + H2O → 2 H+ + 1,2-didodecanoyl-sn-glycerol 3-phosphate + CMP C9H12N3O8P  (cytosol)

176. CDP-diacylglycerol synthetase (n-C12:0), EC 2.7.7.41
   CTP C9H12N3O14P3 + H+ + 1,2-didodecanoyl-sn-glycerol 3-phosphate → CDP-1,2-didodecanoylglycerol + Diphosphate  (cytosol)

177. Phosphatidate phosphatase (n-C12:0)
   H2O + 1,2-didodecanoyl-sn-glycerol 3-phosphate → 1,2-Diacyl-sn-glycerol (didodecanoyl, n-C12:0) + Phosphate  (cytosol)

178. Diacylglycerol kinase (n-C12:0)
   1,2-Diacyl-sn-glycerol (didodecanoyl, n-C12:0) + ATP C10H12N5O13P3 → ADP C10H12N5O10P2 + H+ + 1,2-didodecanoyl-sn-glycerol 3-phosphate  (cytosol)

179. CDP-Diacylglycerol pyrophostatase (n-C14:1), EC 3.6.1.26
   CDP-1,2-ditetradec-7-enoylglycerol + H2O → 2 H+ + 1,2-ditetradec-7-enoyl-sn-glycerol 3-phosphate + CMP C9H12N3O8P  (cytosol)

180. CDP-diacylglycerol synthetase (n-C14:1), EC 2.7.7.41
   CTP C9H12N3O14P3 + H+ + 1,2-ditetradec-7-enoyl-sn-glycerol 3-phosphate → CDP-1,2-ditetradec-7-enoylglycerol + Diphosphate  (cytosol)

181. Phosphatidate phosphatase (n-C14:1)
   H2O + 1,2-ditetradec-7-enoyl-sn-glycerol 3-phosphate → 1,2-Diacyl-sn-glycerol (ditetradec-7-enoyl, n-C14:1) + Phosphate  (cytosol)

182. Diacylglycerol kinase (n-C16:0), EC 2.7.1.107
   1,2-Diacyl-sn-glycerol (dihexadecanoyl, n-C16:0) + ATP C10H12N5O13P3 → ADP C10H12N5O10P2 + H+ + 1,2-dihexadecanoyl-sn-glycerol 3-phosphate  (cytosol)

183. CDP-diacylglycerol synthetase (n-C16:0), EC 2.7.7.41
   CTP C9H12N3O14P3 + H+ + 1,2-dihexadecanoyl-sn-glycerol 3-phosphate → CDP-1,2-dihexadecanoylglycerol + Diphosphate  (cytosol)

184. Phosphatidate phosphatase (n-C16:0), EC 3.1.3.4
   H2O + 1,2-dihexadecanoyl-sn-glycerol 3-phosphate → Phosphate + 1,2-Diacyl-sn-glycerol (dihexadecanoyl, n-C16:0)  (cytosol)